One subsystem of gimme_rna_output (diCenzo-GC/Tn-Core), a genome-scale metabolic model of an organism or community that the file does not name: 12 reactions and 6 genes.
The model file names no subsystems; reactions are grouped by the subsystem or pathway that their identifiers have in BiGG, VMH, KEGG or MetaCyc, so a group may be only a fragment of its pathway.

1. isopentenyl-diphosphate:NAD(P)+ oxidoreductase, EC 1.17.1.2
   H+ + NADPH + 1-Hydroxy-2-methyl-2-butenyl 4-diphosphate -> H2O + NADP + Isopentenyldiphosphate  (cytosol)
   Genes: smc00016
   Note: PROTEIN_ASSOCIATION:ispH;KEGG_RID:R05884;PROTEIN_CLASS:1.17.1.2

2. Geranyl-diphosphate:isopentenyl-diphosphate geranyltrans-transferase, EC 2.5.1.10
   Isopentenyldiphosphate + Geranyldiphosphate -> PPi + Farnesyldiphosphate  (cytosol)
   Genes: smc03884
   Note: PROTEIN_ASSOCIATION:ispA;KEGG_RID:R02003;PROTEIN_CLASS:2.5.1.1

3. Undecaprenyl diphosphate synthase, EC 2.5.1.31
   8 Isopentenyldiphosphate + Farnesyldiphosphate -> 8 PPi + Bactoprenyl diphosphate  (cytosol)
   Genes: smc02097
   Note: PROTEIN_ASSOCIATION:uppS

4. Hexaprenyl-pyrophosphate-synthase, EC 2.5.1.83
   3 Isopentenyldiphosphate + Farnesyldiphosphate -> 3 PPi + all-trans-Hexaprenyl diphosphate  (cytosol)
   Genes: unknown gene
   Note: PROTEIN_ASSOCIATION:Unknown

5. Dimethylallyl-diphosphate:isopentenyl-diphosphate, EC 2.5.1.1
   Isopentenyldiphosphate + DMAPP -> PPi + Geranyldiphosphate  (cytosol)
   Genes: smc03884
   Note: PROTEIN_ASSOCIATION:ispA;KEGG_RID:R01658;PROTEIN_CLASS:2.5.1.1

6. dimethyallyl diphosphate:NADP+ oxidoreductase, EC 1.17.1.2
   H+ + NADPH + 1-Hydroxy-2-methyl-2-butenyl 4-diphosphate -> H2O + NADP + DMAPP  (cytosol)
   Genes: smc00016
   Note: PROTEIN_ASSOCIATION:ispH;KEGG_RID:R07219;PROTEIN_CLASS:1.17.1.2

7. 1-Deoxy-D-xylulose-5-phosphate isomeroreductase, EC 1.1.1.267
   NADP + 2-C-methyl-D-erythritol4-phosphate -> H+ + NADPH + 1-deoxy-D-xylulose5-phosphate  (cytosol)
   Genes: smc03105
   Note: PROTEIN_ASSOCIATION:dxr;KEGG_RID:R05688;PROTEIN_CLASS:1.1.1.267

8. 1-hydroxy-2-methyl-2-(E)-butenyl 4-diphosphate reductase (ipdp), EC 1.17.1.2
   H+ + NADH + 1-Hydroxy-2-methyl-2-butenyl 4-diphosphate -> H2O + NAD + Isopentenyldiphosphate  (cytosol)
   Genes: smc00016
   Note: PROTEIN_ASSOCIATION:ispH;KEGG_RID:R08209

9. 1-hydroxy-2-methyl-2-(E)-butenyl 4-diphosphate reductase (dmpp), EC 1.17.1.2
   H+ + NADH + 1-Hydroxy-2-methyl-2-butenyl 4-diphosphate -> H2O + NAD + DMAPP  (cytosol)
   Genes: smc00016
   Note: PROTEIN_ASSOCIATION:ispH;KEGG_RID:R08210

10. CTP: 2-C-Methyl-D-erythritol 4-phosphate cytidylyltransferase, EC 2.7.7.60
   CTP + 2-C-methyl-D-erythritol4-phosphate -> PPi + 4--cytidine5-diphospho-2-C-methyl-D-erythritol  (cytosol)
   Genes: smc01040
   Note: PROTEIN_ASSOCIATION:ispDF;KEGG_RID:R05633;PROTEIN_CLASS:2.7.7.60

11. ATP: 4-(Cytidine 5'-diphospho)-2-C-methyl-D-erythritol, EC 2.7.1.148
   ATP + 4--cytidine5-diphospho-2-C-methyl-D-erythritol -> ADP + 2-phospho-4--cytidine5-diphospho-2-C-methyl-D-erythritol  (cytosol)
   Genes: smc00862
   Note: PROTEIN_ASSOCIATION:ipk;KEGG_RID:R05634;PROTEIN_CLASS:2.7.1.148

12. 2-Phospho-4-(cytidine 5'-diphospho)-2-C-methyl-D-erythritol, EC 4.6.1.12
   2-phospho-4--cytidine5-diphospho-2-C-methyl-D-erythritol -> 2-C-methyl-D-erythritol2-4-cyclodiphosphate + CMP  (cytosol)
   Genes: smc01040
   Note: PROTEIN_ASSOCIATION:ispDF;KEGG_RID:R05637;PROTEIN_CLASS:4.6.1.12

Subsystem: Terpenoid backbone biosynthesis